pyrimidine ribonucleosides salvage II in an organism or community that the file does not name
Subsystem of GCA_900106755.1 (dienerlab/2026_strain_course), a genome-scale metabolic model of an organism or community that the file does not name. It holds 5 reactions and 1 gene.

reaction | equation | compartment | EC | gene rule | PMID
Cytidine aminohydrolase | H+ + H2O + Cytidine => NH3 + Uridine | cytosol | 3.5.4.5 | - | -
Uridine ribohydrolase | H2O + Uridine <=> Uracil + D-Ribose | cytosol | 3.2.2.3 | FNNN01000048_1_9 | -
Uridine ribohydrolase | H2O + Uridine <=> Uracil + beta-D-Ribofuranose | cytosol | 3.2.2.3 | FNNN01000048_1_9 | -
Deoxycytidine aminohydrolase | H+ + H2O + Deoxycytidine => NH3 + Deoxyuridine | cytosol | 3.5.4.5 | - | -
5'-deoxy-5-fluorocytidine aminohydrolase | H+ + H2O + 5'-Deoxy-5-fluorocytidine => NH3 + Doxifluridine | cytosol | 3.5.4.5 | - | -